MAGs_co_1366 (ParkinsonLab/ChickenGIT_modeling): lactate fermentation to acetate, CO2 and hydrogen (Desulfovibrionales)
Organism: an organism or community that the file does not name
3 reactions and 2 genes.

reaction | equation | compartment | EC | gene rule | PMID
rxn00173_c0: acetyl-CoA:phosphate acetyltransferase | Phosphate + Acetyl-CoA <=> CoA + Acetylphosphate | cytosol | 2.3.1.8 | MAGs_co_1366_fna60_3331_4323 | -
rxn00225_c0: ATP:acetate phosphotransferase | ATP + Acetate <=> ADP + Acetylphosphate | cytosol | 2.7.2.1 | MAGs_co_1366_fna60_4380_5552 | -
rxn05938_c0: pyruvate ferredoxin oxidoreductase | H+ + Acetyl-CoA + CO2 + 2 Reducedferredoxin <=> Pyruvate + CoA + 2 Oxidizedferredoxin | cytosol | 1.2.7.1 | - | -